One subsystem of MALME_3M (SysBioChalmers/EnzymeConstrained_humanModels), a genome-scale metabolic model of Homo sapiens: 42 reactions and 46 genes.

1. HMR_4111, EC 1.1.1.42
   H+ + oxalosuccinate → AKG + CO2  (cytosol)
   Genes: IDH1 or IDH2
   Evidence: PMID 16489927, 9866202

2. HMR_4112, EC 1.1.1.42
   H+ + oxalosuccinate → AKG + CO2  (mitochondria)
   Genes: IDH1 or IDH2
   Evidence: PMID 16489927, 9866202

3. HMR_4209, EC 1.2.4.2
   AKG + H+ + thiamin-PP → 3-carboxy-1-hydroxypropyl-ThPP + CO2  (mitochondria)
   Genes: OGDH or DHTKD1 or OGDHL
   Evidence: PMID 10676873, 3207422

4. HMR_6413, EC 1.2.4.2
   3-carboxy-1-hydroxypropyl-ThPP + lipoamide → S-succinyldihydrolipoamide + thiamin-PP  (mitochondria)
   Genes: OGDH or DHTKD1 or OGDHL
   Evidence: PMID 10676873

5. HMR_6414, EC 2.3.1.61
   CoA + S-succinyldihydrolipoamide ⇌ dihydrolipoamide + succinyl-CoA  (mitochondria)
   Genes: DLST
   Evidence: PMID 8076640, 9620315

6. HMR_3787, EC 2.8.3.5
   acetoacetate + succinyl-CoA → acetoacetyl-CoA + succinate  (mitochondria)
   Genes: OXCT1 or OXCT2
   Evidence: PMID 8751852

7. HMR_4147, EC 6.2.1.4
   CoA + GTP + succinate ⇌ GDP + Pi + succinyl-CoA  (mitochondria)
   Genes: (SUCLG1 and SUCLG2) or (SUCLA2 and SUCLG1)
   Evidence: PMID 2943604, 3422742, 3956747, 9765291

8. HMR_4152, EC 6.2.1.5
   ADP + Pi + succinyl-CoA ⇌ ATP + CoA + succinate  (mitochondria)
   Genes: (SUCLG1 and SUCLG2) or (SUCLA2 and SUCLG1)
   Evidence: PMID 2943604, 3956747, 9765291

9. HMR_4652, EC 1.3.5.1
   fumarate + ubiquinol ⇌ succinate + ubiquinone  (mitochondria)
   Genes: SDHA and SDHB and SDHC and SDHD
   Evidence: PMID 2843227

10. HMR_8743, EC 1.3.5.1
   FADH2 + fumarate ⇌ FAD + succinate  (mitochondria)
   Genes: SDHA and SDHB and SDHC and SDHD

11. HMR_5297, EC 1.2.4.2
   AKG + CoA + NAD+ → CO2 + NADH + succinyl-CoA  (mitochondria)
   Genes: DLD and DLST and OGDH
   Evidence: PMID 18004749, 18206986, 3207422

12. HMR_6411, EC 1.2.4.2
   AKG + H+ + lipoamide → CO2 + S-succinyldihydrolipoamide  (mitochondria)
   Genes: OGDH or DHTKD1 or OGDHL
   Evidence: PMID 10676873

13. HMR_4113, EC 1.1.1.42
   H+ + oxalosuccinate → AKG + CO2  (peroxisome)
   Genes: IDH1 or IDH2
   Evidence: PMID 16489927, 9866202

14. HMR_4149, EC 2.3.3.8
   ATP + citrate + CoA → acetyl-CoA + ADP + OAA + Pi  (cytosol)
   Genes: ACLY
   Evidence: PMID 1371749, 7417478

15. HMR_4139, EC 1.1.1.37
   H+ + NADH + OAA ⇌ malate + NAD+  (cytosol)
   Genes: MDH1 or MDH1B
   Evidence: PMID 6625603, 7305925

16. HMR_4408, EC 4.2.1.2
   fumarate + H2O ⇌ malate  (cytosol)
   Genes: FH
   Evidence: PMID 7287666

17. HMR_4410, EC 4.2.1.2
   fumarate + H2O ⇌ malate  (mitochondria)
   Genes: FH
   Evidence: PMID 7287666

18. HMR_4141, EC 1.1.1.37
   H+ + NADH + OAA ⇌ malate + NAD+  (mitochondria)
   Genes: MDH2
   Evidence: PMID 6625603, 7305925

19. HMR_4454, EC 4.2.1.3
   citrate ⇌ isocitrate  (cytosol)
   Genes: ACO1 or IREB2
   Evidence: PMID 15263083, 16511074

20. HMR_0710, EC 1.1.1.42
   isocitrate + NADP+ → AKG + CO2 + NADPH  (cytosol)
   Genes: IDH1 or IDH2
   Evidence: PMID 10521434, 15173171

21. HMR_4585, EC 1.1.1.42
   H+ + NADPH + oxalosuccinate ⇌ isocitrate + NADP+  (cytosol)
   Genes: IDH1 or IDH2
   Evidence: PMID 10521434, 16489927, 9866202

22. HMR_4458, EC 4.2.1.3
   cis-aconitate + H2O ⇌ citrate  (mitochondria)
   Genes: ACO2 or ACO1
   Evidence: PMID 15263083, 16511074

23. HMR_4145, EC 2.3.3.1, 2.3.3.3
   citrate + CoA + H+ ⇌ acetyl-CoA + H2O + OAA  (mitochondria)
   Genes: CS
   Evidence: PMID 12549038

24. HMR_4456, EC 4.2.1.3
   citrate ⇌ isocitrate  (mitochondria)
   Genes: ACO2 or ACO1
   Evidence: PMID 15263083, 16511074

25. HMR_3957, EC 1.1.1.41
   isocitrate + NAD+ → AKG + CO2 + NADH  (mitochondria)
   Genes: IDH3G or IDH3B or IDH3A

26. HMR_3958, EC 1.1.1.42
   isocitrate + NADP+ → AKG + CO2 + NADPH  (mitochondria)
   Genes: IDH1 or IDH2

27. HMR_4586, EC 1.1.1.42
   H+ + NADPH + oxalosuccinate ⇌ isocitrate + NADP+  (mitochondria)
   Genes: IDH1 or IDH2
   Evidence: PMID 10521434, 16489927, 9866202

28. HMR_4588, EC 1.1.1.42
   H+ + NADH + oxalosuccinate ⇌ isocitrate + NAD+  (mitochondria)
   Genes: IDH1 or IDH2
   Evidence: PMID 10521434, 16489927, 18484410, 9866202

29. HMR_4589, EC 4.2.1.3
   cis-aconitate + H2O ⇌ isocitrate  (mitochondria)
   Genes: ACO2 or ACO1
   Evidence: PMID 15263083, 16511074

30. HMR_5294, EC 4.1.-.-
   citrate → acetate + OAA  (mitochondria)
   Genes: CLYBL
   Evidence: PMID 11741334

31. HMR_4465, EC 1.1.1.79, 1.1.1.81
   H+ + hydroxypyruvate + NADPH → glycerate + NADP+  (cytosol)
   Genes: GRHPR
   Evidence: PMID 2689175, 4835376, 8120891, 9463747

32. HMR_4587, EC 1.1.1.42
   H+ + NADPH + oxalosuccinate ⇌ isocitrate + NADP+  (peroxisome)
   Genes: IDH1 or IDH2
   Evidence: PMID 10521434, 16489927, 9866202

33. HMR_8772, EC 2.7.1.3
   ATP + D-xylulose → ADP + D-xylulose-1-phosphate + H+  (cytosol)
   Genes: KHK

34. HMR_8773, EC 4.1.2.13
   D-xylulose-1-phosphate ⇌ DHAP + glycolaldehyde  (cytosol)
   Genes: ALDOC or ALDOA or LOC112694756

35. HMR_8775, EC 1.2.1.4, 1.2.1.5
   glycolaldehyde + H2O + NAD+ → glycolate + 2 H+ + NADH  (cytosol)
   Genes: ALDH3B1 or ALDH3A2 or ALDH9A1 or ALDH7A1 or ALDH1A3

36. HMR_8777
   H+ + hydroxypyruvate → CO2 + glycolaldehyde  (mitochondria)

37. HMR_8778, EC 1.2.1.3
   glycolaldehyde + H2O + NAD+ → glycolate + 2 H+ + NADH  (mitochondria)
   Genes: ALDH3A2 or ALDH2 or ALDH1B1 or ALDH9A1 or ALDH7A1

38. HMR_8779
   glyoxalate + H+ + NADPH → glycolate + NADP+  (mitochondria)
   Genes: GRHPR

39. HMR_8780, EC 1.1.1.27
   glyoxalate + H2O + NAD+ → 2 H+ + NADH + oxalate  (cytosol)
   Genes: LDHB or UEVLD or LDHC or LDHD

40. HMR_8782, EC 1.1.1.79, 1.1.1.81
   H+ + hydroxypyruvate + NADH → glycerate + NAD+  (cytosol)
   Genes: GRHPR

41. Hydroxypyruvate Reductase (NADH), EC 1.1.1.27
   3 H+ + 2 hydroxypyruvate + NADH → NAD+ + 2 (S)-Glycerate  (cytosol)
   Genes: (LDHB and LDHA) or LDHB or LDHA or LDHC or LDHD
   Evidence: PMID 14635115, 5635456

42. Citrate Lyase, EC 4.1.3.6
   citrate → acetate + OAA  (cytosol)
   Genes: CLYBL
   Evidence: PMID 11741334

Genes: IDH1, IDH2, OXCT1, OXCT2, IDH3G, IDH3B, IDH3A, MDH1, MDH1B, MDH2, CS, SUCLG1, SUCLG2, SUCLA2, ACLY, OGDH, DHTKD1, OGDHL, FH, ACO1, IREB2, ACO2, GRHPR, SDHA, SDHB, SDHC, SDHD, CLYBL, DLD, DLST, KHK, ALDOC, ALDOA, LOC112694756, ALDH3B1, ALDH3A2, ALDH9A1, ALDH7A1, ALDH1A3, ALDH2, ALDH1B1, LDHB, UEVLD, LDHC, LDHD, LDHA

Subsystem: Tricarboxylic acid cycle and glyoxylate/dicarboxylate metabolism